# Cardiolipin Biosynthesis CL(i-14:0/i-16:0/18:2(9Z,11Z)/22:0) (SMP0446867)

Organism: Homo sapiens
Category: Metabolite Pathway / Metabolic

## Description
Cardiolipin (CL) is an important component of the inner mitochondrial membrane where it constitutes about 20% of the total lipid composition. It is essential for the optimal function of numerous enzymes that are involved in mitochondrial energy metabolism (Wikipedia). Cardiolipin biosynthesis occurs mainly in the mitochondria, but there also exists an alternative synthesis route for CDP-diacylglycerol that takes place in the endoplasmic reticulum. This second route may supplement this pathway. All membrane-localized enzymes are coloured dark green in the image. First, dihydroxyacetone phosphate (or glycerone phosphate) from glycolysis is used by the cytosolic enzyme glycerol-3-phosphate dehydrogenase [NAD(+)] to synthesize sn-glycerol 3-phosphate. Second, the mitochondrial outer membrane enzyme glycerol-3-phosphate acyltransferase esterifies an acyl-group to the sn-1 position of sn-glycerol 3-phosphate to form 1-acyl-sn-glycerol 3-phosphate (lysophosphatidic acid or LPA). Third, the enzyme 1-acyl-sn-glycerol-3-phosphate acyltransferase converts LPA into phosphatidic acid (PA or 1,2-diacyl-sn-glycerol 3-phosphate) by esterifying an acyl-group to the sn-2 position of the glycerol backbone. PA is then transferred to the inner mitochondrial membrane to continue cardiolipin synthesis. Fourth, magnesium-dependent phosphatidate cytidylyltransferase catalyzes the conversion of PA into CDP-diacylglycerol. Fifth, CDP-diacylglycerol--glycerol-3-phosphate 3-phosphatidyltransferase synthesizes phosphatidylglycerophosphate (PGP). Sixth, phosphatidylglycerophosphatase and protein-tyrosine phosphatase dephosphorylates PGP to form phosphatidylglycerol (PG). Last, cardiolipin synthase catalyzes the synthesis of cardiolipin by transferring a phosphatidyl group from a second CDP-diacylglycerol to PG. It requires a divalent metal cation cofactor.

## References
PMID 16678169, PMID 21173190, PMID 22409430, PMID 16460752, PMID 24549054, PMID 7772607, PMID 14702039, PMID 17974005